Glycerophospholipid metabolism in an organism or community that the file does not name
Subsystem of M_xanthus_V4_efflux_P_Caulobacter (BondonMickael/M_xanthus-E_coli-Predation), a genome-scale metabolic model of an organism or community that the file does not name. It holds 97 reactions and 25 genes.
The model file names no subsystems; reactions are grouped by the subsystem or pathway that their identifiers have in BiGG, VMH, KEGG or MetaCyc, so a group may be only a fragment of its pathway.

1. Lysophospholipase L1 (2-acylglycerophosphoethanolamine, n-C16:1) (periplasm), EC 3.1.1.5
   1-Acyl-sn-glycero-3-phosphoethanolamine hexadec-9-enoyl + H2O ⇌ Glycerophosphoethanolamine + H+ + hexadecenoate  (cytosol)
   Genes: MXAN_4638

2. Lysophospholipase L2 (2-acylglycerophosphoethanolamine, n-C12:0), EC 3.1.1.5
   2-Acyl-sn-glycero-3-phosphoethanolamine dodecanoyl + H2O ⇌ ddca + Glycerophosphoethanolamine + H+  (cytosol)
   Genes: MXAN_4638

3. Lysophospholipase L2 (2-acylglycerophosphotidate, n-C12:0), EC 3.1.1.5
   2-dodecanoyl-sn-glycerol 3-phosphate + H2O ⇌ ddca + Glycerol-3-phosphate + 2 H+  (cytosol)
   Genes: MXAN_4638

4. Lysophospholipase L1 (2-acylglycerophosphotidate, n-C12:0) (periplasm), EC 3.1.1.5
   1-dodecanoyl-sn-glycerol 3-phosphate + H2O ⇌ ddca + Glycerol-3-phosphate + H+  (cytosol)
   Genes: MXAN_4638

5. Lysophospholipase L2 (2-acylglycerophosphoglycerol, n-C12:0), EC 3.1.1.5
   2-Acyl-sn-glycero-3-phosphoglycerol dodecanoyl + H2O ⇌ ddca + Glycerophosphoglycerol + H+  (cytosol)
   Genes: MXAN_4638

6. Lysophospholipase L1 (2-acylglycerophosphoethanolamine, n-C12:0) (periplasm), EC 3.1.1.5
   1-Acyl-sn-glycero-3-phosphoethanolamine dodecanoyl + H2O ⇌ ddca + Glycerophosphoethanolamine + H+  (cytosol)
   Genes: MXAN_4638

7. Lysophospholipase L1 (2-acylglycerophosphoglycerol, n-C12:0) (periplasm), EC 3.1.1.5
   1-Acyl-sn-glycero-3-phosphoglycerol dodecanoyl + H2O ⇌ ddca + Glycerophosphoglycerol + H+  (cytosol)
   Genes: MXAN_4638

8. Glycerophosphodiester phosphodiesterase (Glycerophosphoglycerol), EC 3.1.4.46
   Glycerophosphoglycerol + H2O → Glycerol-3-phosphate + Glycerol + H+  (cytosol)
   Genes: MXAN_2592 and MXAN_5810

9. Lysophospholipase L2 (2-acylglycerophosphotidate, n-C18:1), EC 3.1.1.5
   2-octadec-11-enoyl-sn-glycerol 3-phosphate + H2O ⇌ Glycerol-3-phosphate + 2 H+ + octadecenoate  (cytosol)
   Genes: MXAN_4638

10. Lysophospholipase L1 (2-acylglycerophosphotidate, n-C18:1) (periplasm), EC 3.1.1.5
   1-octadec-11-enoyl-sn-glycerol 3-phosphate + H2O ⇌ Glycerol-3-phosphate + H+ + octadecenoate  (cytosol)
   Genes: MXAN_4638

11. sn-Glycerol-3-phosphate:NADP+ 2-oxidoreductase, EC 1.1.1.94
   Glycerol-3-phosphate + NADP ⇌ Glycerone-phosphate + H+ + NADPH  (cytosol)
   Genes: MXAN_1354

12. sn-Glycerol-3-phosphate:NAD+ 2-oxidoreductase, EC 1.1.1.94, 1.1.1.8
   Glycerol-3-phosphate + NAD ⇌ Glycerone-phosphate + H+ + NADH  (cytosol)
   Genes: MXAN_1354

13. Lysophospholipase L1 (2-acylglycerophosphotidate, n-C16:0) (periplasm), EC 3.1.1.5
   1-hexadecanoyl-sn-glycerol 3-phosphate + H2O ⇌ Glycerol-3-phosphate + H+ + Palmitate  (cytosol)
   Genes: MXAN_4638

14. glycerol-3-phosphate acyltransferase (C18:0), EC 2.3.1.15
   Glycerol-3-phosphate + Octadecanoyl-ACP ⇌ 1-octadecanoyl-sn-glycerol 3-phosphate + ACP  (cytosol)
   Genes: MXAN_3288

15. Lysophospholipase L1 (2-acylglycerophosphotidate, n-C18:0) (periplasm), EC 3.1.1.5
   1-octadecanoyl-sn-glycerol 3-phosphate + H2O ⇌ Glycerol-3-phosphate + H+ + ocdca  (cytosol)
   Genes: MXAN_4638

16. Phosphatidylglycerol synthase (n-C16:0), EC 2.7.8.5
   CDP-1,2-dihexadecanoylglycerol + Glycerol-3-phosphate ⇌ CMP + Phosphatidylglycerophosphate dihexadecanoyl  (cytosol)
   Genes: MXAN_4626

17. Phosphatidylglycerol synthase (n-C18:1), EC 2.7.8.5
   CDP-1,2-dioctadec-11-enoylglycerol + Glycerol-3-phosphate ⇌ CMP + Phosphatidylglycerophosphate dioctadec-11-enoyl  (cytosol)
   Genes: MXAN_4626

18. Lysophospholipase L2 (2-acylglycerophosphotidate, n-C18:0), EC 3.1.1.5
   2-octadecanoyl-sn-glycerol 3-phosphate + H2O ⇌ Glycerol-3-phosphate + 2 H+ + ocdca  (cytosol)
   Genes: MXAN_4638

19. Lysophospholipase L2 (2-acylglycerophosphotidate, n-C16:1), EC 3.1.1.5
   2-hexadec-9-enoyl-sn-glycerol 3-phosphate + H2O ⇌ Glycerol-3-phosphate + 2 H+ + hexadecenoate  (cytosol)
   Genes: MXAN_4638

20. glycerol-3-phosphate acyltransferase (C12:0), EC 2.3.1.15
   Dodecanoyl-ACP + Glycerol-3-phosphate → 1-dodecanoyl-sn-glycerol 3-phosphate + ACP  (cytosol)
   Genes: MXAN_3949 and MXAN_3288 and MXAN_3894 and MXAN_6392 and MXAN_4769 and MXAN_6637

21. Phosphatidylglycerol synthase (n-C18:0), EC 2.7.8.5
   CDP-1,2-dioctadecanoylglycerol + Glycerol-3-phosphate ⇌ CMP + Phosphatidylglycerophosphate dioctadecanoyl  (cytosol)
   Genes: MXAN_4626

22. phosphatidylglycerol phosphate phosphatase (n-C18:0), EC 3.1.3.27
   H2O + Phosphatidylglycerophosphate dioctadecanoyl → H+ + Phosphatidylglycerol dioctadecanoyl + Phosphate  (cytosol)

23. Lysophospholipase L2 (2-acylglycerophosphotidate, n-C16:0), EC 3.1.1.5
   2-hexadecanoyl-sn-glycerol 3-phosphate + H2O ⇌ Glycerol-3-phosphate + 2 H+ + Palmitate  (cytosol)
   Genes: MXAN_4638

24. glycerol-3-phosphate acyltransferase (C14:0), EC 2.3.1.15
   Glycerol-3-phosphate + Myristoyl-ACP → 1-tetradecanoyl-sn-glycerol 3-phosphate + ACP  (cytosol)
   Genes: MXAN_3288

25. 1-tetradecanoyl-sn-glycerol 3-phosphate O-acyltransferase (n-C14:0), EC 2.3.1.51
   1-tetradecanoyl-sn-glycerol 3-phosphate + Myristoyl-ACP → ACP + 1,2-ditetradecanoyl-sn-glycerol 3-phosphate  (cytosol)
   Genes: MXAN_0955 and MXAN_3969 and MXAN_1946 and MXAN_3330 and MXAN_6017 and MXAN_0147 and MXAN_5578

26. CDP-diacylglycerol synthetase (n-C14:0), EC 2.7.7.41
   CTP + H+ + 1,2-ditetradecanoyl-sn-glycerol 3-phosphate → CDP-1,2-ditetradecanoylglycerol + PPi  (cytosol)
   Genes: MXAN_2556

27. Phosphatidylserine syntase (n-C14:0), EC 2.7.8.8
   CDP-1,2-ditetradecanoylglycerol + L-Serine ⇌ CMP + 2 H+ + phosphatidylserine ditetradecanoyl  (cytosol)
   Genes: MXAN_1437 and MXAN_2907

28. Phosphatidylserine decarboxylase (n-C14:0), EC 4.1.1.65
   2 H+ + phosphatidylserine ditetradecanoyl → CO2 + phosphatidylethanolamine ditetradecanoyl  (cytosol)
   Genes: MXAN_3724

29. Phosphatidylglycerol synthase (n-C14:0), EC 2.7.8.5
   CDP-1,2-ditetradecanoylglycerol + Glycerol-3-phosphate ⇌ CMP + Phosphatidylglycerophosphate ditetradecanoyl  (cytosol)
   Genes: MXAN_4626

30. Lysophospholipase L1 (2-acylglycerophosphotidate, n-C14:0) (periplasm), EC 3.1.1.5
   1-tetradecanoyl-sn-glycerol 3-phosphate + H2O ⇌ Glycerol-3-phosphate + H+ + Myristic acid  (cytosol)
   Genes: MXAN_4638

31. glycerol-3-phosphate acyltransferase (C18:1), EC 2.3.1.15
   Glycerol-3-phosphate + Octadecenoyl-ACP → 1-octadec-11-enoyl-sn-glycerol 3-phosphate + ACP  (cytosol)
   Genes: MXAN_3288

32. 1-octadec-7-enoyl-sn-glycerol 3-phosphate O-acyltransferase (n-C18:1), EC 2.3.1.51
   1-octadec-11-enoyl-sn-glycerol 3-phosphate + Octadecenoyl-ACP → ACP + 1,2-dioctadec-11-enoyl-sn-glycerol 3-phosphate  (cytosol)
   Genes: MXAN_0955 and MXAN_3969 and MXAN_1946 and MXAN_3330 and MXAN_6017 and MXAN_0147 and MXAN_5578

33. diacylglycerol kinase (n-C18:1), EC 2.7.1.107
   1,2-Diacyl-sn-glycerol dioctadec-11-enoyl + ATP ⇌ ADP + H+ + 1,2-dioctadec-11-enoyl-sn-glycerol 3-phosphate  (cytosol)
   Genes: MXAN_2813

34. CDP-diacylglycerol synthetase (n-C18:1), EC 2.7.7.41
   CTP + H+ + 1,2-dioctadec-11-enoyl-sn-glycerol 3-phosphate → CDP-1,2-dioctadec-11-enoylglycerol + PPi  (cytosol)
   Genes: MXAN_2556

35. Phosphatidylserine syntase (n-C18:1), EC 2.7.8.8
   CDP-1,2-dioctadec-11-enoylglycerol + L-Serine ⇌ CMP + 2 H+ + phosphatidylserine dioctadec-11-enoyl  (cytosol)
   Genes: MXAN_1437 and MXAN_2907

36. Phosphatidylserine decarboxylase (n-C18:1), EC 4.1.1.65
   2 H+ + phosphatidylserine dioctadec-11-enoyl → CO2 + phosphatidylethanolamine dioctadec-11-enoyl  (cytosol)
   Genes: MXAN_3724

37. Phosphatidylglycerol synthase (n-C14:1), EC 2.7.8.5
   CDP-1,2-ditetradec-7-enoylglycerol + Glycerol-3-phosphate ⇌ CMP + Phosphatidylglycerophosphate ditetradec-7-enoyl  (cytosol)
   Genes: MXAN_4626

38. CTP:sn-glycerol-3-phosphate cytidylyltransferase, EC 2.7.7.39
   CTP + Glycerol-3-phosphate + H+ → CDPglycerol + PPi  (cytosol)
   Genes: MXAN_6492

39. Lysophospholipase L2 (2-acylglycerophosphotidate, n-C14:0), EC 3.1.1.5
   2-tetradecanoyl-sn-glycerol 3-phosphate + H2O ⇌ Glycerol-3-phosphate + 2 H+ + Myristic acid  (cytosol)
   Genes: MXAN_4638

40. Glycerophosphodiester phosphodiesterase (Glycerophosphoserine), EC 3.1.4.46
   Glycerophosphoserine + H2O ⇌ Glycerol-3-phosphate + H+ + L-Serine  (cytosol)
   Genes: MXAN_2592 and MXAN_5810

41. glycerol-3-phosphate acyltransferase (C14:1), EC 2.3.1.15
   Glycerol-3-phosphate + Tetradecenoyl-ACP → 1-tetradec-7-enoyl-sn-glycerol 3-phosphate + ACP  (cytosol)
   Genes: MXAN_3288 or (MXAN_3949 and MXAN_3894 and MXAN_6392 and MXAN_4769 and MXAN_6637)

42. Lysophospholipase L1 (2-acylglycerophosphotidate, n-C14:1) (periplasm), EC 3.1.1.5
   1-tetradec-7-enoyl-sn-glycerol 3-phosphate + H2O → Glycerol-3-phosphate + H+ + tetradecenoate  (cytosol)
   Genes: MXAN_4638

43. glycerol-3-phosphate acyltransferase (C16:1), EC 2.3.1.15
   Glycerol-3-phosphate + Hexadecenoyl-ACP → 1-hexadec-9-enoyl-sn-glycerol 3-phosphate + ACP  (cytosol)
   Genes: MXAN_3288

44. Lysophospholipase L1 (2-acylglycerophosphotidate, n-C16:1) (periplasm), EC 3.1.1.5
   1-hexadec-9-enoyl-sn-glycerol 3-phosphate + H2O ⇌ Glycerol-3-phosphate + H+ + hexadecenoate  (cytosol)
   Genes: MXAN_4638

45. glycerol-3-phosphate acyltransferase (C16:0), EC 2.3.1.15
   Glycerol-3-phosphate + Palmitoyl-ACP → 1-hexadecanoyl-sn-glycerol 3-phosphate + ACP  (cytosol)
   Genes: MXAN_3288 or (MXAN_3949 and MXAN_3894 and MXAN_6392 and MXAN_4769 and MXAN_6637)

46. Phosphatidylglycerol synthase (n-C12:0), EC 2.7.8.5
   CDP-1,2-didodecanoylglycerol + Glycerol-3-phosphate ⇌ CMP + Phosphatidylglycerophosphate didodecanoyl  (cytosol)
   Genes: MXAN_4626

47. Phosphatidylglycerol synthase (n-C16:1), EC 2.7.8.5
   CDP-1,2-dihexadec-9-enoylglycerol + Glycerol-3-phosphate ⇌ CMP + Phosphatidylglycerophosphate dihexadec-9-enoyl  (cytosol)
   Genes: MXAN_4626

48. Lysophospholipase L1 (2-acylglycerophosphoglycerol, n-C16:1) (periplasm), EC 3.1.1.5
   1-Acyl-sn-glycero-3-phosphoglycerol hexadec-9-enoyl + H2O ⇌ Glycerophosphoglycerol + H+ + hexadecenoate  (cytosol)
   Genes: MXAN_4638

49. Lysophospholipase L1 (2-acylglycerophosphoglycerol, n-C18:0) (periplasm), EC 3.1.1.5
   1-Acyl-sn-glycero-3-phosphoglycerol octadecanoyl + H2O ⇌ Glycerophosphoglycerol + H+ + ocdca  (cytosol)
   Genes: MXAN_4638

50. Lysophospholipase L2 (2-acylglycerophosphoglycerol, n-C18:0), EC 3.1.1.5
   2-Acyl-sn-glycero-3-phosphoglycerol octadecanoyl + H2O ⇌ Glycerophosphoglycerol + H+ + ocdca  (cytosol)
   Genes: MXAN_4638

51. Lysophospholipase L1 (2-acylglycerophosphoglycerol, n-C14:1) (periplasm), EC 3.1.1.5
   1-Acyl-sn-glycero-3-phosphoglycerol tetradec-7-enoyl + H2O ⇌ Glycerophosphoglycerol + H+ + tetradecenoate  (cytosol)
   Genes: MXAN_4638

52. Lysophospholipase L2 (2-acylglycerophosphoglycerol, n-C14:0), EC 3.1.1.5
   2-Acyl-sn-glycero-3-phosphoglycerol tetradecanoyl + H2O ⇌ Glycerophosphoglycerol + H+ + Myristic acid  (cytosol)
   Genes: MXAN_4638

53. Lysophospholipase L2 (2-acylglycerophosphoglycerol, n-C18:1), EC 3.1.1.5
   2-Acyl-sn-glycero-3-phosphoglycerol octadec-11-enoyl + H2O ⇌ Glycerophosphoglycerol + H+ + octadecenoate  (cytosol)
   Genes: MXAN_4638

54. Lysophospholipase L1 (2-acylglycerophosphoglycerol, n-C16:0) (periplasm), EC 3.1.1.5
   1-Acyl-sn-glycero-3-phosphoglycerol hexadecanoyl + H2O ⇌ Glycerophosphoglycerol + H+ + Palmitate  (cytosol)
   Genes: MXAN_4638

55. Lysophospholipase L2 (2-acylglycerophosphoglycerol, n-C16:0), EC 3.1.1.5
   2-Acyl-sn-glycero-3-phosphoglycerol hexadecanoyl + H2O ⇌ Glycerophosphoglycerol + H+ + Palmitate  (cytosol)
   Genes: MXAN_4638

56. Lysophospholipase L1 (2-acylglycerophosphoglycerol, n-C14:0) (periplasm), EC 3.1.1.5
   1-Acyl-sn-glycero-3-phosphoglycerol tetradecanoyl + H2O ⇌ Glycerophosphoglycerol + H+ + Myristic acid  (cytosol)
   Genes: MXAN_4638

57. Lysophospholipase L1 (2-acylglycerophosphoglycerol, n-C18:1) (periplasm), EC 3.1.1.5
   1-Acyl-sn-glycero-3-phosphoglycerol octadec-11-enoyl + H2O ⇌ Glycerophosphoglycerol + H+ + octadecenoate  (cytosol)
   Genes: MXAN_4638

58. Lysophospholipase L2 (2-acylglycerophosphoglycerol, n-C16:1), EC 3.1.1.5
   2-Acyl-sn-glycero-3-phosphoglycerol hexadec-9-enoyl + H2O ⇌ Glycerophosphoglycerol + H+ + hexadecenoate  (cytosol)
   Genes: MXAN_4638

59. Lysophospholipase L2 (2-acylglycerophosphoethanolamine, n-C16:1), EC 3.1.1.5
   2-Acyl-sn-glycero-3-phosphoethanolamine hexadec-9-enoyl + H2O ⇌ Glycerophosphoethanolamine + H+ + hexadecenoate  (cytosol)
   Genes: MXAN_4638

60. Lysophospholipase L1 (2-acylglycerophosphoethanolamine, n-C18:1) (periplasm), EC 3.1.1.5
   1-Acyl-sn-glycero-3-phosphoethanolamine + H2O ⇌ Glycerophosphoethanolamine + H+ + octadecenoate  (cytosol)
   Genes: MXAN_4638

61. Lysophospholipase L2 (2-acylglycerophosphoethanolamine, n-C16:0), EC 3.1.1.5
   2-Acyl-sn-glycero-3-phosphoethanolamine (n-C16:0) + H2O ⇌ Glycerophosphoethanolamine + H+ + Palmitate  (cytosol)
   Genes: MXAN_4638

62. Lysophospholipase L2 (2-acylglycerophosphoethanolamine, n-C18:1), EC 3.1.1.5
   2-Acyl-sn-glycero-3-phosphoethanolamine octadec-11-enoyl + H2O ⇌ Glycerophosphoethanolamine + H+ + octadecenoate  (cytosol)
   Genes: MXAN_4638

63. Lysophospholipase L2 (2-acylglycerophosphoethanolamine, n-C14:0), EC 3.1.1.5
   2-Acyl-sn-glycero-3-phosphoethanolamine tetradecanoyl + H2O ⇌ Glycerophosphoethanolamine + H+ + Myristic acid  (cytosol)
   Genes: MXAN_4638

64. Lysophospholipase L2 (2-acylglycerophosphoethanolamine, n-C18:0), EC 3.1.1.5
   2-Acyl-sn-glycero-3-phosphoethanolamine (n-C18:0) + H2O ⇌ Glycerophosphoethanolamine + H+ + ocdca  (cytosol)
   Genes: MXAN_4638

65. Lysophospholipase L1 (2-acylglycerophosphoethanolamine, n-C14:0) (periplasm), EC 3.1.1.5
   1-Acyl-sn-glycero-3-phosphoethanolamine tetradecanoyl + H2O ⇌ Glycerophosphoethanolamine + H+ + Myristic acid  (cytosol)
   Genes: MXAN_4638

66. sn-Glycero-3-phosphoethanolamine glycerophosphohydrolase, EC 3.1.4.46, 3.1.4.2
   Glycerophosphoethanolamine + H2O → Aminoethanol + Glycerol-3-phosphate + H+  (cytosol)
   Genes: MXAN_2592 and MXAN_5810

67. Lysophospholipase L1 (2-acylglycerophosphoethanolamine, n-C16:0) (periplasm), EC 3.1.1.5
   1-Acyl-sn-glycero-3-phosphoethanolamine hexadecanoyl + H2O ⇌ Glycerophosphoethanolamine + H+ + Palmitate  (cytosol)
   Genes: MXAN_4638

68. Lysophospholipase L1 (2-acylglycerophosphoethanolamine, n-C14:1) (periplasm), EC 3.1.1.5
   1-Acyl-sn-glycero-3-phosphoethanolamine tetradec-7-enoyl + H2O ⇌ Glycerophosphoethanolamine + H+ + tetradecenoate  (cytosol)
   Genes: MXAN_4638

69. Phospholipase A1 (phosphatidate, n-C18:0) (periplasm), EC 3.1.1.32
   H2O + 1,2-dioctadecanoyl-sn-glycerol 3-phosphate ⇌ 2-octadecanoyl-sn-glycerol 3-phosphate + ocdca  (cytosol)

70. Phosphatidylserine syntase (n-C16:1), EC 2.7.8.8
   CDP-1,2-dihexadec-9-enoylglycerol + L-Serine ⇌ CMP + 2 H+ + phosphatidylserine dihexadec-9-enoyl  (cytosol)
   Genes: MXAN_1437 and MXAN_2907

71. Phosphatidylserine decarboxylase (n-C16:1), EC 4.1.1.65
   2 H+ + phosphatidylserine dihexadec-9-enoyl → CO2 + phosphatidylethanolamine dihexadec-9enoyl  (cytosol)
   Genes: MXAN_3724

72. Phosphatidylserine syntase (n-C18:0), EC 2.7.8.8
   CDP-1,2-dioctadecanoylglycerol + L-Serine ⇌ CMP + 2 H+ + phosphatidylserine dioctadecanoyl  (cytosol)
   Genes: MXAN_1437 and MXAN_2907

73. Phosphatidylserine decarboxylase (n-C18:0), EC 4.1.1.65
   2 H+ + phosphatidylserine dioctadecanoyl → CO2 + phosphatidylethanolamine dioctadecanoyl  (cytosol)
   Genes: MXAN_3724

74. Phosphatidylserine syntase (n-C12:0), EC 2.7.8.8
   CDP-1,2-didodecanoylglycerol + L-Serine ⇌ CMP + 2 H+ + phosphatidylserine didodecanoyl  (cytosol)
   Genes: MXAN_1437 and MXAN_2907

75. Phosphatidylserine decarboxylase (n-C12:0), EC 4.1.1.65
   2 H+ + phosphatidylserine didodecanoyl → CO2 + phosphatidylethanolamine didodecanoyl  (cytosol)
   Genes: MXAN_3724

76. Phosphatidylserine syntase (n-C14:1), EC 2.7.8.8
   CDP-1,2-ditetradec-7-enoylglycerol + L-Serine ⇌ CMP + 2 H+ + phosphatidylserine ditetradec-7-enoyl  (cytosol)
   Genes: MXAN_1437 and MXAN_2907

77. Phosphatidylserine decarboxylase (n-C14:1), EC 4.1.1.65
   2 H+ + phosphatidylserine ditetradec-7-enoyl → CO2 + phosphatidylethanolamine ditetradec-7-enoyl  (cytosol)
   Genes: MXAN_3724

78. Phosphatidylserine syntase (n-C16:0), EC 2.7.8.8
   CDP-1,2-dihexadecanoylglycerol + L-Serine ⇌ CMP + 2 H+ + phosphatidylserine dihexadecanoyl  (cytosol)
   Genes: MXAN_1437 and MXAN_2907

79. Phosphatidylserine decarboxylase (n-C16:0), EC 4.1.1.65
   2 H+ + phosphatidylserine dihexadecanoyl → CO2 + phosphatidylethanolamine dihexadecanoyl  (cytosol)
   Genes: MXAN_3724

80. apolipoprotein N-acyltransferase (phosphatidylethanolamine, periplasm)
   applipoprotein + phosphatidylethanolamine dihexadecanoyl ⇌ 2-Acyl-sn-glycero-3-phosphoethanolamine (n-C16:0) + H+ + Lipoprotein  (cytosol)
   Genes: MXAN_0136 or MXAN_0136

81. apolipoprotein N-acyltransferase (phosphatidylglycerol, periplasm)
   applipoprotein + Phosphatidylglycerol dihexadecanoyl ⇌ 2-Acyl-sn-glycero-3-phosphoglycerol hexadecanoyl + H+ + Lipoprotein  (cytosol)
   Genes: MXAN_0136 or MXAN_0136

82. diacylglycerol kinase (n-C14:1), EC 2.7.1.107
   1,2-Diacyl-sn-glycerol ditetradec-7-enoyl + ATP → ADP + H+ + 1,2-ditetradec-7-enoyl-sn-glycerol 3-phosphate  (cytosol)
   Genes: MXAN_2813

83. CDP-diacylglycerol synthetase (n-C14:1), EC 2.7.7.41
   CTP + H+ + 1,2-ditetradec-7-enoyl-sn-glycerol 3-phosphate → CDP-1,2-ditetradec-7-enoylglycerol + PPi  (cytosol)
   Genes: MXAN_2556

84. sn-Glycero-3-phosphocholine glycerophosphohydrolase, EC 3.1.4.46, 3.1.4.2
   Glycerophosphocholine + H2O → Choline + Glycerol-3-phosphate + H+  (cytosol)
   Genes: MXAN_2592 and MXAN_5810

85. diacylglycerol kinase (n-C16:0), EC 2.7.1.107
   1,2-Diacyl-sn-glycerol dihexadecanoyl + ATP → ADP + H+ + 1,2-dihexadecanoyl-sn-glycerol 3-phosphate  (cytosol)
   Genes: MXAN_2813

86. CDP-diacylglycerol synthetase (n-C16:0), EC 2.7.7.41
   CTP + H+ + 1,2-dihexadecanoyl-sn-glycerol 3-phosphate → CDP-1,2-dihexadecanoylglycerol + PPi  (cytosol)
   Genes: MXAN_2556

87. Lysophospholipase L2 (2-acylglycerophosphoglycerol, n-C14:1), EC 3.1.1.5
   2-Acyl-sn-glycero-3-phosphoglycerol tetradec-7-enoyl + H2O → Glycerophosphoglycerol + H+ + tetradecenoate  (cytosol)
   Genes: MXAN_4638

88. diacylglycerol kinase (n-C18:0), EC 2.7.1.107
   1,2-Diacyl-sn-glycerol dioctadecanoyl + ATP → ADP + H+ + 1,2-dioctadecanoyl-sn-glycerol 3-phosphate  (cytosol)
   Genes: MXAN_2813

89. CDP-diacylglycerol synthetase (n-C18:0), EC 2.7.7.41
   CTP + H+ + 1,2-dioctadecanoyl-sn-glycerol 3-phosphate → CDP-1,2-dioctadecanoylglycerol + PPi  (cytosol)
   Genes: MXAN_2556

90. Lysophospholipase L2 (2-acylglycerophosphoethanolamine, n-C14:1), EC 3.1.1.5
   2-Acyl-sn-glycero-3-phosphoethanolamine tetradec-7-enoyl + H2O → Glycerophosphoethanolamine + H+ + tetradecenoate  (cytosol)
   Genes: MXAN_4638

91. Lysophospholipase L1 (2-acylglycerophosphoethanolamine, n-C18:0) (periplasm), EC 3.1.1.5
   L-2-Lysophosphatidylethanolamine + H2O → Glycerophosphoethanolamine + H+ + ocdca  (cytosol)
   Genes: MXAN_4638

92. Lysophospholipase L2 (2-acylglycerophosphotidate, n-C14:1), EC 3.1.1.5
   2-tetradec-7-enoyl-sn-glycerol 3-phosphate + H2O → Glycerol-3-phosphate + 2 H+ + tetradecenoate  (cytosol)
   Genes: MXAN_4638

93. diacylglycerol kinase (n-C12:0), EC 2.7.1.107
   1,2-Diacyl-sn-glycerol didodecanoyl + ATP → ADP + H+ + 1,2-didodecanoyl-sn-glycerol 3-phosphate  (cytosol)
   Genes: MXAN_2813

94. CDP-diacylglycerol synthetase (n-C12:0), EC 2.7.7.41
   CTP + H+ + 1,2-didodecanoyl-sn-glycerol 3-phosphate → CDP-1,2-didodecanoylglycerol + PPi  (cytosol)
   Genes: MXAN_2556

95. diacylglycerol kinase (n-C14:0), EC 2.7.1.107
   1,2-Diacyl-sn-glycerol ditetradecanoyl + ATP → ADP + H+ + 1,2-ditetradecanoyl-sn-glycerol 3-phosphate  (cytosol)
   Genes: MXAN_2813

96. diacylglycerol kinase (n-C16:1), EC 2.7.1.107
   1,2-Diacyl-sn-glycerol dihexadec-9-enoyl + ATP → ADP + H+ + 1,2-dihexadec-9-enoyl-sn-glycerol 3-phosphate  (cytosol)
   Genes: MXAN_2813

97. CDP-diacylglycerol synthetase (n-C16:1), EC 2.7.7.41
   CTP + H+ + 1,2-dihexadec-9-enoyl-sn-glycerol 3-phosphate → CDP-1,2-dihexadec-9-enoylglycerol + PPi  (cytosol)
   Genes: MXAN_2556